PlantCoreMetabolism v2.0.0 (cropsinsilico/tissue-specific-FBA-models): nitratereductionII(assimilatory)
Organism: an organism or community that the file does not name
5 reactions.

reaction | equation | compartment | EC | gene rule | PMID
FERREDOXIN--NITRITE-REDUCTASE-RXN:Ferredoxin--nitrite reductase | 6 Reduced_ferredoxins + Nitrite + 8 H+ -> NH3 + 6 Oxidized_ferredoxins + 2 H2O | plastid | 1.7.7.1 | - | -
NITRATE-REDUCTASE-NADH-RXN:NIL | NADH + H+ + Nitrate -> Nitrite + H2O + NAD | cytoplasm | 1.7.1.1 | - | -
GLUTAMINESYN-RXN:Glutamate--ammonia ligase | 0.35 aATP + L-Glutamate + NH3 + 0.65 ATP -> L-Glutamine + 0.3 aPi + 0.55 H+ + 0.7 Pi + 0.5 ADP + 0.5 aADP | cytoplasm | 6.3.1.2 | - | -
GLUTAMINESYN-RXN:Glutamate--ammonia ligase | 0.1 aATP + L-Glutamate + 0.9 ATP + NH3 -> 0.9 H+ + 0.2 aADP + 0.8 ADP + L-Glutamine + Pi | mitochondrion | 6.3.1.2 | - | -
GLUTAMINESYN-RXN:Glutamate--ammonia ligase | NH3 + 0.1 aATP + L-Glutamate + 0.9 ATP -> L-Glutamine + 0.2 aADP + 0.8 ADP + 0.9 H+ + Pi | plastid | 6.3.1.2 | - | -